Wigglesworthia_glossinidia_endosymbiont_of_Glossina_brevipalpis_SEED_model (yw595/SEED): Glycolysis and Gluconeogenesis
Organism: Wigglesworthia glossinidia endosymbiont of Glossina brevipalpis
5 reactions and 5 genes.

1. D-Glyceraldehyde-3-phosphate:NAD+ oxidoreductase(phosphorylating) (rxn00781), EC 1.2.1.13
   NAD + Phosphate + Glyceraldehyde3-phosphate <=> NADH + 1,3-Bisphospho-D-glycerate  (cytosol)
   Genes: peg.106

2. ATP:3-phospho-D-glycerate 1-phosphotransferase (rxn01100), EC 2.7.2.3
   ATP + H+ + 3-Phosphoglycerate <=> ADP + 1,3-Bisphospho-D-glycerate  (cytosol)
   Genes: peg.303

3. 2-Phospho-D-glycerate 2,3-phosphomutase (rxn01106), EC 5.4.2.4
   2-Phospho-D-glycerate <=> 3-Phosphoglycerate  (cytosol)
   Genes: peg.216

4. 2-Phospho-D-glycerate hydro-lyase (rxn00459), EC 4.2.1.11
   2-Phospho-D-glycerate <=> H2O + Phosphoenolpyruvate  (cytosol)
   Genes: peg.351

5. D-Fructose-1,6-bisphosphate 1-phosphohydrolase (rxn00549), EC 3.1.3.11
   H2O + D-fructose-1,6-bisphosphate => Phosphate + H+ + D-fructose-6-phosphate  (cytosol)
   Genes: peg.477

Genes: peg.106, peg.216, peg.303, peg.351, peg.477